# Cardiolipin Biosynthesis CL(12:0/a-17:0/a-17:0/a-25:0) (SMP0266874)

Organism: Mus musculus
Category: Metabolite Pathway / Metabolic

## Summary
Cardiolipin (CL) is an important component of the inner mitochondrial membrane where it constitutes about 20% of the total lipid composition. It is essential for the optimal function of numerous enzymes that are involved in mitochondrial energy metabolism (Wikipedia). Cardiolipin biosynthesis occurs mainly in the mitochondria, but there also exists an alternative synthesis route for CDP-diacylglycerol that takes place in the endoplasmic reticulum. This second route may supplement this pathway. All membrane-localized enzymes are coloured dark green in the image. First, dihydroxyacetone phosphate (or glycerone phosphate) from glycolysis is used by the cytosolic enzyme glycerol-3-phosphate dehydrogenase [NAD(+)] to synthesize sn-glycerol 3-phosphate. Second, the mitochondrial outer membrane enzyme glycerol-3-phosphate acyltransferase esterifies an acyl-group to the sn-1 position of sn-glycerol 3-phosphate to form 1-acyl-sn-glycerol 3-phosphate (lysophosphatidic acid or LPA). Third, the enzyme 1-acyl-sn-glycerol-3-phosphate acyltransferase converts LPA into phosphatidic acid (PA or 1,2-diacyl-sn-glycerol 3-phosphate) by esterifying an acyl-group to the sn-2 position of the glycerol backbone. PA is then transferred to the inner mitochondrial membrane to continue cardiolipin synthesis. Fourth, magnesium-dependent phosphatidate cytidylyltransferase catalyzes the conversion of PA into CDP-diacylglycerol. Fifth, CDP-diacylglycerol--glycerol-3-phosphate 3-phosphatidyltransferase synthesizes phosphatidylglycerophosphate (PGP). Sixth, phosphatidylglycerophosphatase and protein-tyrosine phosphatase dephosphorylates PGP to form phosphatidylglycerol (PG). Last, cardiolipin synthase catalyzes the synthesis of cardiolipin by transferring a phosphatidyl group from a second CDP-diacylglycerol to PG. It requires a divalent metal cation cofactor.

## References
PMID 3027100, PMID 3755721, PMID 3015943, PMID 1721057, PMID 16682971, PMID 16141072